acrylonitrile degradation I in Isoalcanivorax pacificus
Subsystem of Alcanivorax-pacificus (paromita98/RECONSTRUCTION-OF-GENOME-SCALE-METABOLIC-MODEL), a genome-scale metabolic model of Isoalcanivorax pacificus. It holds 7 reactions and 1 gene.

- H2O + Acetamide → NH3 + Acetate in the cytosol. Acetamide amidohydrolase (EC 3.5.1.4), encoded by NZ_CP004387_1_768322_766931.
- H2O + H+ + 2-Phenylacetamide → NH3 + PACT in the cytosol. 2-phenylacetamide amidohydrolase (EC 3.5.1.4), encoded by NZ_CP004387_1_768322_766931.
- H2O + Indole-3-acetamide → NH3 + Indoleacetate in the cytosol. Indole-3-acetamide amidohydrolase (EC 3.5.1.4), encoded by NZ_CP004387_1_768322_766931.
- H2O + 4-Guanidinobutanamide → NH3 + 4-Guanidinobutanoate in the cytosol. 4-Guanidinobutanamide amidohydrolase (EC 3.5.1.4), encoded by NZ_CP004387_1_768322_766931.
- H2O + Acrylamide → NH3 + Acrylate in the cytosol. AMID5 (EC 3.5.1.4), encoded by NZ_CP004387_1_768322_766931.
- H2O + Benzamide → NH3 + Benzoate in the cytosol. Acylamide aminohydrolase (EC 3.5.1.4), encoded by NZ_CP004387_1_768322_766931.
- H2O + Monocarboxylic acid amide → NH3 + Carboxylic acid in the cytosol. Monocarboxylic acid amide amidohydrolase (EC 3.5.1.4), encoded by NZ_CP004387_1_768322_766931.